451.12 (emmamglass/PATHGENN): Limonene and pinene degradation
Organism: Legionella micdadei
5 reactions and 5 genes.
The model file names no subsystems; reactions are grouped by the subsystem or pathway that their identifiers have in BiGG, VMH, KEGG or MetaCyc, so a group may be only a fragment of its pathway.
The model names genes by KEGG entries, such as tmc:LMI_2021. These are probably homologs, not this organism's own genes.

1. cis-2-Methyl-5-isopropylhexa-2,5-dienoyl-CoA hydro-lyase, EC 4.2.1.17
   cis-2-Methyl-5-isopropylhexa-2,5-dienoyl-CoA + H2O <-> 3-Hydroxy-2,6-dimethyl-5-methylene-heptanoyl-CoA  (cytosol)
   Genes: tmc:LMI_2021 or tmc:LMI_1447

2. trans-2-Methyl-5-isopropylhexa-2,5-dienoyl-CoA hydro-lyase, EC 4.2.1.17
   trans-2-Methyl-5-isopropylhexa-2,5-dienoyl-CoA + H2O <-> 3-Hydroxy-2,6-dimethyl-5-methylene-heptanoyl-CoA  (cytosol)
   Genes: tmc:LMI_2021 or tmc:LMI_1447

3. 4-isopropenyl-7-methyloxepan-2-one lactonohydrolase, EC 3.1.1.83
   (4S,7R)-4-Isopropenyl-7-methyl-2-oxo-oxepanone + H2O -> (3S)-6-Hydroxy-3-isopropenyl-heptanoate + H+  (cytosol)
   Genes: kphy:AOZ06_24390

4. Perillyl-alcohol:NAD+ oxidoreductase, EC 1.1.1.144
   Perillyl alcohol + NAD <-> Perillaldehyde + NADH + H+  (cytosol)
   Genes: ag:AAC25032

5. Aldehyde:NAD+ oxidoreductase, EC 1.2.1.3
   H2O + NAD + Perillaldehyde <-> Perillic acid + NADH + 2 H+  (cytosol)
   Genes: tmc:LMI_1553

Genes: tmc:LMI_2021, tmc:LMI_1447, kphy:AOZ06_24390, ag:AAC25032, tmc:LMI_1553